One subsystem of AGORA2 Salmonella enterica subsp enterica serovar Enteritidis str CDC 2010K 1565, a genome-scale metabolic model of Salmonella enterica subsp enterica serovar Enteritidis str CDC 2010K 1565, version 2.01: 23 reactions and 18 genes.

1. 4-amino-4-deoxychorismate synthase, EC 2.6.1.85
   chorismate + L-glutamine -> 4-amino-4-deoxychorismate + L-glutamate  (cytosol)
   Genes: 886719.3.1554_22.peg or 886719.3.3437_21.peg

2. 4-aminobenzoate synthase, EC 4.1.3.38
   4-amino-4-deoxychorismate -> 4-Aminobenzoate + H+ + Pyruvate  (cytosol)
   Genes: 886719.3.3053.peg

3. dihydropteroate synthase, EC 2.5.1.15
   2-Amino-4-hydroxy-6-hydroxymethyl-7,8-dihydropteridine + 4-Aminobenzoate -> Dihydropteroate + H2O  (cytosol)
   Genes: SEEE1565_RS35825

4. dihydrofolate synthase, EC 6.3.2.12
   ATP + Dihydropteroate + L-glutamate -> ADP + 7,8-Dihydrofolate + H+ + phosphate  (cytosol)
   Genes: 886719.3.1011_11_19.peg

5. dihydrofolate reductase, EC 1.5.1.3
   7,8-Dihydrofolate + NADP+ <-> Folate + NADPH  (cytosol)
   Genes: SEEE1565_RS33405

6. Dihydrofolate Reductase, EC 1.5.1.3
   7,8-Dihydrofolate + H+ + NADPH <-> NADP+ + 5,6,7,8-Tetrahydrofolate  (cytosol)
   Genes: 886719.3.2033_12.peg

7. TetrahydrofolateL-glutamate gamma-ligase (ADP-forming), EC 6.3.2.17
   ATP + L-glutamate + 5,6,7,8-Tetrahydrofolate -> ADP + H+ + phosphate + Tetrahydrofolyl-[Glu](2)  (cytosol)
   Genes: 886719.3.1011_11_19.peg

8. dihydropteroate synthase, EC 2.5.1.15
   2-Amino-4-hydroxy-6-hydroxymethyl-7,8-dihydropteridine diphosphate + 4-Aminobenzoate -> Dihydropteroate + Diphosphate  (cytosol)
   Genes: 886719.3.2554.peg

9. Folylpolyglutamate Synthetase (10Fthf), EC 6.3.2.17
   10-Formyltetrahydrofolate + ATP + 4 L-glutamate -> 10-formyltetrahydrofolate-[Glu](5) + ADP + 3 H2O + H+ + phosphate  (cytosol)
   Genes: SEEE1565_RS28680 and SEEE1565_RS28680

10. Meso-diaminopimelate D-dehydrogenase, EC 1.4.1.16
   meso-2,6-Diaminoheptanedioate + H2O + NADP+ <-> H+ + L-2-Amino-6-oxopimelate + NADPH + Ammonium  (cytosol)
   Genes: 886719.3.1017.peg or 886719.3.2260.peg

11. Dihydroneopterin triphosphate pyrophosphatase, EC 3.6.1.-
   7,8-dihydroneopterin 3-triphosphate(4-) + H2O -> Dihydroneopterin monophosphate + H+ + Diphosphate  (cytosol)

12. Dihydroneopterin monophosphate dephosphorylase, EC 3.6.1.-
   Dihydroneopterin monophosphate + H2O -> Dihydroneopterin + phosphate  (cytosol)

13. dihydroneopterin aldolase, EC 4.1.2.25
   Dihydroneopterin -> 2-Amino-4-hydroxy-6-hydroxymethyl-7,8-dihydropteridine + glycolaldehyde  (cytosol)
   Genes: 886719.3.2470_7.peg

14. 2-amino-4-hydroxy-6-hydroxymethyldihydropteridine diphosphokinase, EC 2.7.6.3
   2-Amino-4-hydroxy-6-hydroxymethyl-7,8-dihydropteridine + ATP -> 2-Amino-4-hydroxy-6-hydroxymethyl-7,8-dihydropteridine diphosphate + AMP + H+  (cytosol)
   Genes: 886719.3.2139.peg

15. 5-Formethyltetrahydrofolate Cyclo-Ligase, EC 6.3.3.2
   5-formyltetrahydrofolate(2-) + ATP -> ADP + 5,10-Methenyltetrahydrofolate + phosphate  (cytosol)
   Genes: SEEE1565_RS34695

16. Methenyltetrahydrofolate Cyclohydrolase, EC 3.5.4.9
   H2O + 5,10-Methenyltetrahydrofolate <-> 10-Formyltetrahydrofolate + H+  (cytosol)
   Genes: SEEE1565_RS44905 and SEEE1565_RS44905

17. formyltetrahydrofolate deformylase, EC 3.5.1.10
   10-Formyltetrahydrofolate + H2O -> Formate + H+ + 5,6,7,8-Tetrahydrofolate  (cytosol)
   Genes: SEEE1565_RS31475

18. Methylenetetrahydrofolate Dehydrogenase (NADP), EC 1.5.1.5
   5,10-Methylenetetrahydrofolate + NADP+ <-> 5,10-Methenyltetrahydrofolate + NADPH  (cytosol)
   Genes: SEEE1565_RS44905 and SEEE1565_RS44905

19. methylenetetrahydrofolate reductase NADPH2, EC 1.5.1.20
   5-Methyltetrahydrofolate + NADP+ <-> 2 H+ + 5,10-Methylenetetrahydrofolate + NADPH  (cytosol)
   Genes: SEEE1565_RS27805

20. GTP 7, 8-8, 9-Dihydrolase, EC 3.5.4.16
   GTP + H2O -> Formamidopyrimidine nucleoside triphosphate  (cytosol)
   Genes: SEEE1565_RS26375

21. Formamidopyrimidine Nucleoside Triphosphate 7, 8-8, 9-Dihydrolase, EC 3.5.4.16
   Formamidopyrimidine nucleoside triphosphate + H2O -> 2,5-Diaminopyrimidine nucleoside triphosphate + Formate + H+  (cytosol)
   Genes: SEEE1565_RS26375

22. GTP 7, 8-8, 9-Dihydrolase, EC 3.5.4.16
   2,5-Diaminopyrimidine nucleoside triphosphate -> 2,5-Diamino-6-(5-triphosphoryl-3,4-trihydroxy-2-oxopentyl)- amino-4-oxopyrimidine  (cytosol)
   Genes: SEEE1565_RS26375

23. 2-Amino-4-Hydroxy-6- (Erythro-1, 2, 3-Trihydroxypropyl) Dihydropteridine Triphosphate 7, 8-8, 9-Dihydrolase, EC 3.5.4.16
   7,8-dihydroneopterin 3-triphosphate(4-) + H2O -> 2,5-Diamino-6-(5-triphosphoryl-3,4-trihydroxy-2-oxopentyl)- amino-4-oxopyrimidine  (cytosol)
   Genes: SEEE1565_RS26375

Subsystem: Folate metabolism